One subsystem of AGORA2 Escherichia coli p0305293 12, a genome-scale metabolic model of Escherichia coli p0305293 12, version 2.01: 3 reactions and 7 genes.

- 2 H+ + 2 superoxide → Hydrogen peroxide + O2 in the cytosol. Superoxide Dismutase (EC 1.15.1.1), encoded by ECP030529312_RS23170 or ECP030529312_RS11130 or (ECP030529312_RS11080 or ECP030529312_RS27165).
- Hydrogen peroxide + Reduced thioredoxin → 2 H2O + Oxidized thioredoxin in the cytosol. hydrogen peroxide reductase (thioredoxin) (EC 1.11.1.7), encoded by ECP030529312_RS22520.
- 2 Hydrogen peroxide → 2 H2O + O2 in the cytosol. Hydrogen-Peroxide:Hydrogen-Peroxide Oxidoreductase Ec:1.11.1.6, encoded by ECP030529312_RS11530 or ECP030529312_RS23410.

Subsystem: ROS detoxification